1717.498 (emmamglass/Bacterial_Pathogens_GENRE_Database): Propanoate metabolism
Organism: Corynebacterium diphtheriae
6 reactions and 10 genes.
The model file names no subsystems; reactions are grouped by the subsystem or pathway that their identifiers have in BiGG, VMH, KEGG or MetaCyc, so a group may be only a fragment of its pathway.
Identifiers like cdz:CD31A_0771 are KEGG genes, often of other species, which seem to stand in for this genome's matching genes.

- Malonyl-CoA + Pyruvate ⇌ Acetyl-CoA + Oxaloacetate in the cytosol. Malonyl-Coa:Pyruvate Carboxytransferase (EC 2.1.3.1), encoded by cdz:CD31A_0771 or cdi:DIP0739 or cdi:DIP0742 or cdi:DIP0741.
- Pyruvate + D-methylmalonyl-CoA ⇌ Oxaloacetate + Propionyl-CoA in the cytosol. (S)-2-Methyl-3-oxopropanoyl-CoA:pyruvate carboxyltransferase (EC 2.1.3.1), encoded by cdi:DIP0739.
- CoA + 2-Oxobutyrate ⇌ Formate + Propionyl-CoA in the cytosol. 2-Oxobutanoate formate lyase (EC 2.3.1.-, 2.3.1.54), encoded by cdp:CD241_0319 or cdip:ERS451417_00304.
- Phosphate + Propionyl-CoA ⇌ CoA + Propionyl phosphate in the cytosol. PTAALT-RXN (EC 2.3.1.-, 2.3.1.222, 2.3.1.8), encoded by cdip:ERS451417_02058.
- Propionate + ATP ⇌ Propionyl phosphate + ADP in the cytosol. ATP:propanoate phosphotransferase (EC 2.7.2.1, 2.7.2.15), encoded by cdh:CDB402_1909.
- 2-Hydroxybutyrate + NAD ⇌ NADH + H+ + 2-Oxobutyrate in the cytosol. 2-Hydroxybutyrate:NAD+ oxidoreductase (EC 1.1.1.27), encoded by cdt:CDHC01_0367 or cdp:CD241_2145.